Path2Models BMID000000140843: Thiamine metabolism
Organism: Staphylococcus aureus (strain JH1)
7 reactions and 8 genes.
The model assigns no subsystems; reactions are grouped by the KEGG pathway of their KEGG reaction, so a group may be only a fragment of its pathway. Arrows are two-way because the pipeline did not curate directions.

1. Thiamin hydrolase, EC 3.5.99.2
   H2O + Thiamine ⇌ H(+) + 4-amino-5-hydroxymethyl-2-methylpyrimidine + 5-(2-hydroxyethyl)-4-methylthiazole  (intracellular)
   Genes: SaurJH1_2169

2. ATP:4-amino-5-hydroxymethyl-2-methylpyrimidine 5-phosphotransferase, EC 2.7.1.49
   H(+) + ADP + 4-amino-2-methyl-5-phosphonatomethylpyrimidine(2-) ⇌ ATP + 4-amino-5-hydroxymethyl-2-methylpyrimidine  (intracellular)
   Genes: SaurJH1_2168

3. ATP:4-methyl-5-(2-hydroxyethyl)-thiazole 2-phosphotransferase, EC 2.7.1.50
   H(+) + ADP + 4-methyl-5-(2-phosphonatooxyethyl)thiazole(2-) ⇌ ATP + 5-(2-hydroxyethyl)-4-methylthiazole  (intracellular)
   Genes: SaurJH1_2167

4. L-cysteine:[ThiI] sulfurtransferase, EC 2.8.1.7
   L-cysteine zwitterion + [Enzyme]-cysteine ⇌ L-alanine zwitterion + [Enzyme]-S-sulfanylcysteine  (intracellular)
   Genes: SaurJH1_0861 or SaurJH1_1713 or SaurJH1_1807

5. R07461
   [Enzyme]-S-sulfanylcysteine + C15813 ⇌ C15814  (intracellular)
   Genes: SaurJH1_1806

6. ATP:4-amino-2-methyl-5-phosphomethylpyrimidine phosphotransferase, EC 2.7.4.7
   2-Methyl-4-amino-5-hydroxymethylpyrimidine diphosphate + ADP ⇌ ATP + 4-amino-2-methyl-5-phosphonatomethylpyrimidine(2-)  (intracellular)
   Genes: SaurJH1_2168

7. 2-methyl-4-amino-5-hydroxymethylpyrimidine-diphosphate:4-methyl-5-(2-phosphoethyl)-thiazole 2-methyl-4-aminopyridine-5-methenyltransferase, EC 2.5.1.3
   H(+) + 2-Methyl-4-amino-5-hydroxymethylpyrimidine diphosphate + 4-methyl-5-(2-phosphonatooxyethyl)thiazole(2-) ⇌ diphosphate(3-) + thiamine(1+) monophosphate(2-)  (intracellular)
   Genes: SaurJH1_2166